aromatic biogenic amine degradation (bacteria) in an organism or community that the file does not name
Subsystem of C_acetobutylicum (DriesClose/Validation-PaRMMoSaHN), a genome-scale metabolic model of an organism or community that the file does not name. It holds 42 reactions and 2 genes.

1. 2,5-dioxopentanoate:NADP+ 5-oxidoreductase (rxn00196_c0), EC 1.2.1.26
   H2O + NADP + 2,5-Dioxopentanoate <=> 2 H+ + 2-Oxoglutarate + NADPH  (cytosol)
   Genes: BCPNCO_18690

2. Acetaldehyde:NAD+ oxidoreductase (rxn00506_c0), EC 1.2.1.3, 1.1.1.70
   H2O + NAD + Acetaldehyde => 2 H+ + NADH + Acetate  (cytosol)
   Genes: BCPNCO_18690

3. 3-aminopropanal:NAD+ oxidoreductase (rxn00653_c0), EC 1.2.1.3, 1.1.1.70
   2 H+ + NADH + beta-Alanine <=> H2O + NAD + 3-Aminopropanal  (cytosol)
   Genes: BCPNCO_18690

4. D-Glyceraldehyde:NAD+ oxidoreductase (rxn01286_c0), EC 1.2.1.3, 1.1.1.70
   H2O + NAD + D-Glyceraldehyde => 2 H+ + NADH + Glycerate  (cytosol)
   Genes: BCPNCO_18690

5. 4-Aminobutyraldehyde:NAD+ oxidoreductase (rxn01459_c0), EC 1.2.1.3, 1.1.1.70
   H2O + NADP + 4-Aminobutanal => 2 H+ + NADPH + GABA  (cytosol)
   Genes: BCPNCO_18690

6. Tryptamine:oxygen oxidoreductase(deaminating)(flavin-containing) (rxn01564_c0), EC 1.4.3.4, 1.4.3.9
   H2O + O2 + Tryptamine => H2O2 + NH3 + Indoleacetaldehyde  (cytosol)
   Genes: BCPNCO_18240

7. Indole-3-acetaldehyde:NAD+ oxidoreductase (rxn01937_c0), EC 1.2.1.3, 1.1.1.70
   H2O + NAD + Indoleacetaldehyde <=> 2 H+ + NADH + Indoleacetate  (cytosol)
   Genes: BCPNCO_18690

8. Tyramine:oxygen oxidoreductase(deaminating)(flavin-containing) (rxn01715_c0), EC 1.4.3.4, 1.4.3.9
   H2O + O2 + Tyramine => H2O2 + NH3 + 4-Hydroxyphenylacetaldehyde  (cytosol)
   Genes: BCPNCO_18240

9. 4-Hydroxyphenylacetaldehyde:NAD+ oxidoreductase (rxn01943_c0), EC 1.2.1.29
   H2O + NAD + 4-Hydroxyphenylacetaldehyde <=> 2 H+ + NADH + 4-Hydroxyphenylacetate  (cytosol)
   Genes: BCPNCO_18690

10. Aminoacetone:oxygen oxidoreductase(deaminating)(flavin-containing) (rxn01833_c0), EC 1.4.3.4, 1.4.3.9
   H2O + O2 + Aminoacetone => H2O2 + NH3 + 2-Oxopropanal  (cytosol)
   Genes: BCPNCO_18240

11. 4-[(1R)-2-Amino-1-hydroxyethyl]-1,2-benzenediol:oxygen oxidoreductase(deaminating)(flavin-containing) (rxn01836_c0), EC 1.4.3.4, 1.4.3.9
   H2O + O2 + Arterenol => H2O2 + NH3 + 3,4-Dihydroxymandelaldehyde  (cytosol)
   Genes: BCPNCO_18240

12. 3,4-Dihydroxymandelaldehyde:NAD+ oxidoreductase (rxn03335_c0), EC 1.2.1.3, 1.1.1.70
   H2O + NAD + 3,4-Dihydroxymandelaldehyde <=> 2 H+ + NADH + Dihydroxymandelic acid  (cytosol)
   Genes: BCPNCO_18690

13. 4-aminobutanal:NAD+ 1-oxidoreductase (rxn01851_c0), EC 1.2.1.3, 1.1.1.70
   H2O + NAD + 4-Aminobutanal => 2 H+ + NADH + GABA  (cytosol)
   Genes: BCPNCO_18690

14. Phenethylamine:oxygen oxidoreductase (deaminating) (rxn01903_c0), EC 1.4.3.4, 1.4.3.9
   H2O + O2 + Phenethylamine => H2O2 + NH3 + alpha-Tolualdehyde  (cytosol)
   Genes: BCPNCO_18240

15. 5-Hydroxytryptamine:oxygen oxidoreductase(deaminating)(flavin-containing) (rxn02081_c0), EC 1.4.3.4, 1.4.3.9
   H2O + O2 + Serotonin => H2O2 + NH3 + 5-Hydroxyindoleacetaldehyde  (cytosol)
   Genes: BCPNCO_18240

16. 5-Hydroxyindoleacetaldehyde:NAD+ oxidoreductase (rxn03354_c0), EC 1.2.1.3, 1.1.1.70
   H2O + NAD + 5-Hydroxyindoleacetaldehyde <=> 2 H+ + NADH + 5-Hydroxyindoleacetate  (cytosol)
   Genes: BCPNCO_18690

17. 4-[(1R)-1-Hydroxy-2-(methylamino)ethyl]-1,2-benzenediol:oxygen oxidoreductase(deaminating)(flavin-containing) (rxn02087_c0), EC 1.4.3.4, 1.4.3.9
   H2O + O2 + L-Adrenaline => H2O2 + 3,4-Dihydroxymandelaldehyde + Methanamine  (cytosol)
   Genes: BCPNCO_18240

18. 2-Propyn-1-al:NAD+ oxidoreductase (rxn02106_c0), EC 1.2.1.3, 1.1.1.70
   H2O + NAD + 2-Propyn-1-al <=> 2 H+ + NADH + Propynoate  (cytosol)
   Genes: BCPNCO_18690

19. D-Glucuronolactone:NAD+ oxidoreductase (rxn02122_c0), EC 1.2.1.3, 1.1.1.70
   2 H2O + NAD + Glucurone => 3 H+ + NADH + D-Glucarate  (cytosol)
   Genes: BCPNCO_18690

20. 4-Trimethylammoniobutanal:NAD+ 1-oxidoreductase (rxn02350_c0), EC 1.2.1.47
   H2O + NAD + 4-Trimethylammoniobutanal <=> 2 H+ + NADH + gamma-butyrobetaine  (cytosol)
   Genes: BCPNCO_18690

21. (S)-Methylmalonate semialdehyde:NAD+ oxidoreductase (rxn02729_c0), EC 1.2.1.3, 1.1.1.70
   H2O + NAD + 3-Oxo-2-methylpropanoate <=> 2 H+ + NADH + Methylmalonate  (cytosol)
   Genes: BCPNCO_18690

22. N-Acetylputrescine:oxygen oxidoreductase(deaminating)(flavin-containing) (rxn02826_c0), EC 1.4.3.4, 1.4.3.9
   H2O + O2 + N-Acetylputrescine => H2O2 + NH3 + N4-Acetylaminobutanal  (cytosol)
   Genes: BCPNCO_18240

23. N4-Acetylaminobutanal:NAD+ oxidoreductase (rxn03423_c0), EC 1.2.1.3, 1.1.1.70
   H2O + NAD + N4-Acetylaminobutanal <=> 2 H+ + NADH + 4-Acetamidobutanoate  (cytosol)
   Genes: BCPNCO_18690

24. Imidazole acetaldehyde:NAD+ oxidoreductase (rxn02853_c0), EC 1.2.1.3, 1.1.1.70
   H2O + NAD + Imidazole acetaldehyde <=> 2 H+ + NADH + 4-Imidazoleacetate  (cytosol)
   Genes: BCPNCO_18690

25. 4-(2-Aminoethyl)-1,2-benzenediol:oxygen oxidoreductase(deaminating)(flavin-containing) (rxn02993_c0), EC 1.4.3.4, 1.4.3.9
   H2O + O2 + Dopamine => H2O2 + NH3 + Protocatechuatealdehyde  (cytosol)
   Genes: BCPNCO_18240

26. 3,4-Dihydroxyphenylacetaldehyde:NAD+ oxidoreductase (rxn02364_c0), EC 1.2.1.29
   H2O + NAD + Protocatechuatealdehyde <=> 2 H+ + NADH + Homoprotocatechuate  (cytosol)
   Genes: BCPNCO_18690

27. 3alpha,7alpha-Dihydroxy-5beta-cholestan-26-al:NAD+ oxidoreductase (rxn03106_c0), EC 1.2.1.3, 1.1.1.70
   H2O + NAD + 3alpha,7alpha-Dihydroxy-5beta-cholestan-26-al <=> 2 H+ + NADH + 3alpha,7alpha-Dihydroxy-5beta-cholestanate  (cytosol)
   Genes: BCPNCO_18690

28. N-Methylhistamine:oxygen oxidoreductase (deaminating) (copper-containing) (rxn03195_c0), EC 1.4.3.4, 1.4.3.9
   H2O + O2 + 3-Methylhistamine => H2O2 + NH3 + Methylimidazoleacetaldehyde  (cytosol)
   Genes: BCPNCO_18240

29. 3-Methoxytyramine:oxygen oxidoreductase (deaminating) (copper-containing) (rxn03342_c0), EC 1.4.3.4, 1.4.3.9
   H2O + O2 + 3-Methoxytyramine => H2O2 + NH3 + 3-Methoxy-4-hydroxyphenylacetaldehyde  (cytosol)
   Genes: BCPNCO_18240

30. L-Normetanephrine:oxygen oxidoreductase (deaminating) (copper-containing) (rxn03345_c0), EC 1.4.3.4, 1.4.3.9
   H2O + O2 + L-Normetanephrine => H2O2 + NH3 + 3-Methoxy-4-hydroxyphenylglycolaldehyde  (cytosol)
   Genes: BCPNCO_18240

31. 3-Methoxy-4-hydroxyphenylglycolaldehyde:NAD+ oxidoreductase (rxn03343_c0), EC 1.2.1.3, 1.1.1.70
   H2O + NAD + 3-Methoxy-4-hydroxyphenylglycolaldehyde <=> 2 H+ + NADH + Vanillylmandelic acid  (cytosol)
   Genes: BCPNCO_18690

32. L-Metanephrine:oxygen oxidoreductase (deaminating) (flavin-containing) (rxn03346_c0), EC 1.4.3.4, 1.4.3.9
   H2O + O2 + L-Metanephrine => H2O2 + Methanamine + 3-Methoxy-4-hydroxyphenylglycolaldehyde  (cytosol)
   Genes: BCPNCO_18240

33. 3-Hydroxykynurenamine:oxygen oxidoreductase(deaminating)(flavin-containing) (rxn03358_c0), EC 1.4.3.4, 1.4.3.9
   O2 + 3-Hydroxykynurenamine => H2O2 + NH3 + Quinoline-4,8-diol  (cytosol)
   Genes: BCPNCO_18240

34. 5-Hydroxykynurenamine:oxygen oxidoreductase(deaminating)(flavin-containing) (rxn03359_c0), EC 1.4.3.4, 1.4.3.9
   O2 + 5-Hydroxykynurenamine => H2O2 + NH3 + Quinoline-4,6-diol  (cytosol)
   Genes: BCPNCO_18240

35. Chloroacetaldehyde:NAD+ oxidoreductase (rxn03598_c0), EC 1.2.1.3, 1.1.1.70
   H2O + NAD + 2-Chloroethanal <=> 2 H+ + NADH + Chloroacetic acid  (cytosol)
   Genes: BCPNCO_18690

36. Aldehyde:NAD+ oxidoreductase (rxn04234_c0), EC 1.2.1.3, 1.1.1.70
   H2O + NAD + Perillaldehyde <=> 2 H+ + NADH + Perillic acid  (cytosol)
   Genes: BCPNCO_18690

37. 1-octanal dehydrogenase (NAD+) (rxn09975_c0), EC 1.2.1.3, 1.1.1.70
   H2O + NAD + octanal <=> 2 H+ + NADH + octanoate  (cytosol)
   Genes: BCPNCO_18690

38. fatty aldehyde dehydrogenase (rxn19124_c0), EC 1.2.1.3, 1.1.1.70
   H2O + NAD + 1-Octanal <=> 2 H+ + NADH + octanoate  (cytosol)
   Genes: BCPNCO_18690

39. didemethylcitalopram:oxygen oxidoreductase(deaminating)(flavin-containing) (rxn11875_c0), EC 1.4.3.4, 1.4.3.9
   H2O + O2 + Didemethylcitalopram => H2O2 + NH3 + Citalopram aldehyde  (cytosol)
   Genes: BCPNCO_18240

40. Citalopram:oxygen oxidoreductase(deaminating)(flavin-containing) (rxn12038_c0), EC 1.4.3.4, 1.4.3.9
   H2O + O2 + Citalopram => H2O2 + Citalopram aldehyde + (CH3)2NH  (cytosol)
   Genes: BCPNCO_18240

41. Demethylcitalopram:oxygen oxidoreductase(deaminating)(flavin-containing) (rxn12039_c0), EC 1.4.3.4, 1.4.3.9
   H2O + O2 + Demethylcitalopram => H2O2 + Methanamine + Citalopram aldehyde  (cytosol)
   Genes: BCPNCO_18240

42. 3-Butyn-1-al:NAD+ oxidoreductase (rxn33160_c0), EC 1.2.1.3, 1.1.1.70
   H2O + NAD + 3-Butyn-1-al <=> 2 H+ + NADH + 3-Butynoate  (cytosol)
   Genes: BCPNCO_18690